Pathway: Carbon metabolism - Dehalobacter sp. CP
KEGG pathway deha01200
Organism: Dehalobacter sp. CP (Prokaryotes > Bacteria > Clostridia > Dehalobacter)
The steps and any description are KEGG's general ones. This genome's genes are matched to them by orthology.
Only part of this genome's gene assignments is listed here.
Class: Pathway map

[Glycolysis, core module involving three-carbon compounds (module M00002, complete in this genome)]
(1) Glycerone phosphate <=> D-Glyceraldehyde 3-phosphate. D-Glyceraldehyde 3-phosphate <=> Glycerone phosphate (R01015, EC 5.3.1.1). Catalysed by triosephosphate isomerase (TIM): tpiA (AAH944_13700).
(2) D-Glyceraldehyde 3-phosphate <=> 3-Phospho-D-glyceroyl phosphate. D-Glyceraldehyde 3-phosphate + Orthophosphate + NAD+ <=> 3-Phospho-D-glyceroyl phosphate + NADH + H+ (R01061, EC 1.2.1.12). Catalysed by glyceraldehyde 3-phosphate dehydrogenase (phosphorylating): gap (AAH944_07050).
(3) 3-Phospho-D-glyceroyl phosphate <=> 3-Phospho-D-glycerate. Reaction R01512.
(4) 3-Phospho-D-glycerate <=> 2-Phospho-D-glycerate. 2-Phospho-D-glycerate <=> 3-Phospho-D-glycerate (R01518, EC 5.4.2.12). Catalysed by 2,3-bisphosphoglycerate-independent phosphoglycerate mutase: gpmI (AAH944_13695); 2,3-bisphosphoglycerate-independent phosphoglycerate mutase: AAH944_07725.
(5) 2-Phospho-D-glycerate <=> Phosphoenolpyruvate. 2-Phospho-D-glycerate <=> Phosphoenolpyruvate + H2O (R00658, EC 4.2.1.11). Catalysed by enolase 1/2/3: eno (AAH944_13690).
(6) Phosphoenolpyruvate => Pyruvate. ATP + Pyruvate <=> ADP + Phosphoenolpyruvate (R00200, EC 2.7.1.40). Catalysed by pyruvate kinase: pyk (AAH944_07055).

[Pentose phosphate pathway, non-oxidative phase, fructose-6P => ribose-5P (module M00007, complete in this genome)]
(1) D-Fructose 6-phosphate + D-Glyceraldehyde 3-phosphate <=> D-Erythrose 4-phosphate + D-Xylulose 5-phosphate. Reaction R01067.
(2) D-Erythrose 4-phosphate + D-Fructose 6-phosphate <=> Sedoheptulose 7-phosphate + D-Glyceraldehyde 3-phosphate. Sedoheptulose 7-phosphate + D-Glyceraldehyde 3-phosphate <=> D-Erythrose 4-phosphate + D-Fructose 6-phosphate (R08575, EC 2.2.1.2). Catalysed by transaldolase: fsa (AAH944_14060).
(3) Sedoheptulose 7-phosphate + D-Glyceraldehyde 3-phosphate <=> D-Ribose 5-phosphate + D-Xylulose 5-phosphate. Reaction R01641.
(4) D-Xylulose 5-phosphate <=> D-Ribulose 5-phosphate. D-Ribulose 5-phosphate <=> D-Xylulose 5-phosphate (R01529, EC 5.1.3.1). Catalysed by ribulose-phosphate 3-epimerase: rpe (AAH944_04475).
(5) D-Ribulose 5-phosphate <=> D-Ribose 5-phosphate. D-Ribose 5-phosphate <=> D-Ribulose 5-phosphate (R01056, EC 5.3.1.6). Catalysed by ribose 5-phosphate isomerase B: rpiB (AAH944_14015).

[Glycolysis (Embden-Meyerhof pathway), glucose => pyruvate (module M00001, partly present)]
(1) alpha-D-Glucose => alpha-D-Glucose 6-phosphate. Reaction R01786 or R02189 or R09085.
(2) alpha-D-Glucose 6-phosphate <=> D-Fructose 6-phosphate (R13199, EC 5.3.1.9). Catalysed by glucose-6-phosphate isomerase: AAH944_13495.
(3) D-Fructose 6-phosphate => D-Fructose 1,6-bisphosphate. ATP + D-Fructose 6-phosphate <=> ADP + D-Fructose 1,6-bisphosphate (R00756, EC 2.7.1.11). Catalysed by 6-phosphofructokinase 1: pfkA (AAH944_08055).
(4) D-Fructose 1,6-bisphosphate <=> Glycerone phosphate + D-Glyceraldehyde 3-phosphate (R01068, EC 4.1.2.13). Catalysed by fructose-bisphosphate aldolase, class II: fba (AAH944_13600).
(5) Glycerone phosphate <=> D-Glyceraldehyde 3-phosphate. Reaction R01015 (tpiA), as in step 1 of module M00002.
(6) D-Glyceraldehyde 3-phosphate <=> 3-Phospho-D-glyceroyl phosphate. Reaction R01061 (gap), as in step 2 of module M00002.
(7) 3-Phospho-D-glyceroyl phosphate <=> 3-Phospho-D-glycerate. Reaction R01512.
(8) 3-Phospho-D-glycerate <=> 2-Phospho-D-glycerate. Reaction R01518 (gpmI, AAH944_07725), as in step 4 of module M00002.
(9) 2-Phospho-D-glycerate <=> Phosphoenolpyruvate. Reaction R00658 (eno), as in step 5 of module M00002.
(10) Phosphoenolpyruvate => Pyruvate. Reaction R00200 (pyk), as in step 6 of module M00002.

[Reductive pentose phosphate cycle (Calvin cycle) (module M00165, partly present)]
(1) CO2 + D-Ribulose 1,5-bisphosphate => 3-Phospho-D-glycerate. Reaction R00024.
(2) 3-Phospho-D-glycerate <=> 3-Phospho-D-glyceroyl phosphate. Reaction R01512.
(3) 3-Phospho-D-glyceroyl phosphate <=> D-Glyceraldehyde 3-phosphate. Reaction R01061 (gap), as in step 2 of module M00002.
(4) D-Glyceraldehyde 3-phosphate <=> Glycerone phosphate. Reaction R01015 (tpiA), as in step 1 of module M00002.
(5) D-Glyceraldehyde 3-phosphate + Glycerone phosphate <=> D-Fructose 1,6-bisphosphate. Reaction R01068 (fba), as in step 4 of module M00001.
(6) D-Fructose 1,6-bisphosphate => D-Fructose 6-phosphate. D-Fructose 1,6-bisphosphate + H2O <=> D-Fructose 6-phosphate + Orthophosphate (R00762, EC 3.1.3.11). Catalysed by fructose-1,6-bisphosphatase II: glpX (AAH944_14055).
(7) D-Fructose 6-phosphate + D-Glyceraldehyde 3-phosphate <=> D-Erythrose 4-phosphate + D-Xylulose 5-phosphate. Reaction R01067.
(8) D-Erythrose 4-phosphate + Glycerone phosphate => Sedoheptulose 1,7-bisphosphate. Sedoheptulose 1,7-bisphosphate <=> Glycerone phosphate + D-Erythrose 4-phosphate (R01829, EC 4.1.2.13). Catalysed by fructose-bisphosphate aldolase, class II: fba.
(9) From the product of step 7: D-Erythrose 4-phosphate + D-Fructose 6-phosphate <=> Sedoheptulose 7-phosphate + D-Glyceraldehyde 3-phosphate. Reaction R08575 (fsa), as in step 2 of module M00007.
(10) From the product of step 8: Sedoheptulose 1,7-bisphosphate => Sedoheptulose 7-phosphate. Reaction R01845.
(11) Sedoheptulose 7-phosphate + D-Glyceraldehyde 3-phosphate <=> D-Ribose 5-phosphate + D-Xylulose 5-phosphate. Reaction R01641.
(12) D-Ribose 5-phosphate <=> D-Ribulose 5-phosphate. Reaction R01056 (rpiB), as in step 5 of module M00007.
(13) From the product of step 11: D-Xylulose 5-phosphate <=> D-Ribulose 5-phosphate. Reaction R01529 (rpe), as in step 4 of module M00007.
(14) D-Ribulose 5-phosphate => D-Ribulose 1,5-bisphosphate. Reaction R01523.

[Serine biosynthesis, glycerate-3P => serine (module M00020, partly present)]
(1) 3-Phospho-D-glycerate => 3-Phosphonooxypyruvate. 3-Phospho-D-glycerate + NAD+ <=> 3-Phosphonooxypyruvate + NADH + H+ (R01513, EC 1.1.1.95). Catalysed by D-3-phosphoglycerate dehydrogenase / 2-oxoglutarate reductase: serA (AAH944_04735).
(2) 3-Phosphonooxypyruvate => O-Phospho-L-serine. O-Phospho-L-serine + 2-Oxoglutarate <=> 3-Phosphonooxypyruvate + L-Glutamate (R04173, EC 2.6.1.52). Catalysed by phosphoserine aminotransferase: serC (AAH944_00785).
(3) O-Phospho-L-serine => L-Serine. Reaction R00582.

[Further reactions]
- Acetyl-CoA => Malonyl-CoA. ATP + Acetyl-CoA + HCO3- <=> ADP + Orthophosphate + Malonyl-CoA (R00742, EC 6.4.1.2). Catalysed by acetyl-CoA carboxylase carboxyl transferase subunit alpha: AAH944_13025; acetyl-CoA carboxylase carboxyl transferase subunit beta: accD (AAH944_13030); acetyl-CoA carboxylase biotin carboxyl carrier protein: accB (AAH944_13045).
- Fumarate <=> (S)-Malate. (S)-Malate <=> Fumarate + H2O (R01082, EC 4.2.1.2). Catalysed by fumarate hydratase subunit alpha: AAH944_12620.
- Acetyl-CoA <=> Pyruvate. 2 Reduced ferredoxin + Acetyl-CoA + CO2 + 2 H+ <=> 2 Oxidized ferredoxin + Pyruvate + CoA (R01196, EC 1.2.7.1, 1.2.7.11). Catalysed by 2-oxoglutarate/2-oxoacid ferredoxin oxidoreductase subunit alpha: vorB (AAH944_08525); pyruvate-ferredoxin/flavodoxin oxidoreductase: nifJ (AAH944_00330), nifJ (AAH944_13150).
- Acetyl-CoA <=> Pyruvate. Pyruvate + CoA + Oxidized flavodoxin <=> Acetyl-CoA + CO2 + Reduced flavodoxin (R10866, EC 1.2.8.1). Catalysed by pyruvate-ferredoxin/flavodoxin oxidoreductase: nifJ.
- Pyruvate => Phosphoenolpyruvate. ATP + Pyruvate + Orthophosphate <=> AMP + Phosphoenolpyruvate + Diphosphate (R00206, EC 2.7.9.1). Catalysed by pyruvate, orthophosphate dikinase: ppdK (AAH944_12045).
- Succinyl-CoA <=> 2-Oxoglutarate. 2 Reduced ferredoxin + Succinyl-CoA + CO2 + 2 H+ <=> 2 Oxidized ferredoxin + 2-Oxoglutarate + CoA (R01197, EC 1.2.7.11, 1.2.7.3). Catalysed by 2-oxoglutarate/2-oxoacid ferredoxin oxidoreductase subunit alpha: vorB.
- Glycine => L-Serine. 5,10-Methylenetetrahydrofolate + Glycine + H2O <=> Tetrahydrofolate + L-Serine (R00945, EC 2.1.2.1). Catalysed by glycine hydroxymethyltransferase: glyA (AAH944_14005).
- Acetate <=> Acetyl phosphate. ATP + Acetate <=> ADP + Acetyl phosphate (R00315, EC 2.7.2.1). Catalysed by acetate kinase: AAH944_04540.
- Acetyl-CoA => 5-Methyl-5,6,7,8-tetrahydromethanopterin. Acetyl-CoA + 5,6,7,8-Tetrahydromethanopterin <=> CoA + 5-Methyl-5,6,7,8-tetrahydromethanopterin + CO (R09096). Catalysed by acetyl-CoA decarbonylase/synthase, CODH/ACS complex subunit delta: acsD (AAH944_00410); acetyl-CoA decarbonylase/synthase, CODH/ACS complex subunit gamma: acsC (AAH944_00405).
- CO2 <=> CO. CO + H2O + 2 Oxidized ferredoxin <=> CO2 + 2 Reduced ferredoxin + 2 H+ (R07157, EC 1.2.7.4). Catalysed by anaerobic carbon-monoxide dehydrogenase catalytic subunit: cooS (AAH944_00425).
- CO2 => Formate. Formate + NADP+ <=> CO2 + NADPH + H+ (R00134, EC 1.17.1.10). Catalysed by formate dehydrogenase (NADP+) alpha subunit: fdhF (AAH944_03305).
- 5-Methyltetrahydrofolate + CO => Acetyl-CoA + Tetrahydrofolate. Tetrahydrofolate + Acetyl-CoA <=> 5-Methyltetrahydrofolate + CoA + CO (R10243, EC 2.1.1.258, 2.3.1.169). Catalysed by acetyl-CoA decarbonylase/synthase, CODH/ACS complex subunit delta: acsD; acetyl-CoA decarbonylase/synthase, CODH/ACS complex subunit gamma: acsC; acetyl-CoA synthase: acsB (AAH944_00395); 5-methyltetrahydrofolate corrinoid/iron sulfur protein methyltransferase: AAH944_00435.
- Oxaloacetate + Acetyl-CoA <=> Citrate. Citrate + CoA <=> Acetyl-CoA + H2O + Oxaloacetate (R00351, EC 2.3.3.5). Catalysed by 2-methylcitrate synthase: AAH944_13585.
- O-Acetyl-L-serine + Hydrogen sulfide => L-Cysteine. O-Acetyl-L-serine + Hydrogen sulfide <=> L-Cysteine + Acetate (R00897, EC 2.5.1.47). Catalysed by cysteine synthase: cysK (AAH944_02665), cysK (AAH944_02740).
- CO => Acetyl-CoA. Acetyl-CoA + Tetrahydrosarcinapterin <=> CoA + 5-Methyl-H4SPT + CO (R10219). Catalysed by acetyl-CoA decarbonylase/synthase, CODH/ACS complex subunit delta: acsD; acetyl-CoA decarbonylase/synthase, CODH/ACS complex subunit gamma: acsC.
- alpha-D-Glucose 6-phosphate <=> beta-D-Fructose 6-phosphate (R02740, EC 5.3.1.9). Catalysed by glucose-6-phosphate isomerase: AAH944_13495.
- Formate => CO2. Formate + NAD+ <=> H+ + CO2 + NADH (R00519, EC 1.17.1.9). Catalysed by formate dehydrogenase major subunit: fdnG (AAH944_08305); formate dehydrogenase iron-sulfur subunit: AAH944_08300.

[Modules complete in this genome]
- Cysteine biosynthesis, serine => cysteine (M00021)
- Citrate cycle, first carbon oxidation, oxaloacetate => 2-oxoglutarate (M00010)
- Glycolysis, core module involving three-carbon compounds (M00002)
- Reductive acetyl-CoA pathway (Wood-Ljungdahl pathway) (M00377)
- Pentose phosphate pathway, non-oxidative phase, fructose-6P => ribose-5P (M00007)
- Phosphate acetyltransferase-acetate kinase pathway, acetyl-CoA => acetate (M00579)
- Pyruvate oxidation, pyruvate => acetyl-CoA (M00307)
